SRR9275420.asm1 (Gibbons-Lab/2021_microbiome_course_data): Alternate Carbon and Nitrogen source, Amines and Polyamines Metabolism
Organism: an organism or community that the file does not name
9 reactions and 1 gene.
The model file names no subsystems; reactions are grouped by the subsystem or pathway that their identifiers have in BiGG, VMH, KEGG or MetaCyc, so a group may be only a fragment of its pathway.

1. CHOLINE-SULFATASE-RXN, EC 3.1.6.6
   Choline sulfate + H2O → Choline + H+ + Sulfate  (cytosol)

2. Creatinase
   Creatine cytosol + H2O → Sarcosine + Urea  (cytosol)

3. Dimethylglycine dehydrogenase
   N,N-Dimethylglycine + H2O + NAD+ ⇌ Formaldehyde + H+ + NADH + Sarcosine  (cytosol)

4. Sarcosine oxidase  tetrahydrofolate dependent
   O2 + Sarcosine + 5,6,7,8-Tetrahydrofolate → Glycine + Hydrogen peroxide + 5,10-Methylenetetrahydrofolate  (cytosol)

5. Carnitine 3 dehydrogenase
   L-Carnitine + NAD+ → 3 dehydrocarnitine + H+ + NADH  (cytosol)

6. 3 oxoacid CoA transferase  Succinyl CoA dehydrocarnitine
   3 dehydrocarnitine + Succinyl-CoA → 3 dehydrocarnitine coenzyme A + Succinate  (cytosol)

7. Glycine betaine CoA C acetyltransferase
   CoA + 3 dehydrocarnitine coenzyme A ⇌ Acetyl-CoA + Glycine betaine coenzyme A  (cytosol)

8. Glycine betaine CoA thioesterase
   Glycine betaine coenzyme A + H2O → CoA + Glycine betaine + H+  (cytosol)

9. Glycine betaine demethylase
   Glycine betaine + H2O + O2 → N,N-Dimethylglycine + Formaldehyde + Hydrogen peroxide  (cytosol)
   Genes: k141_4_26